iNS937 (AdrianoSilva19/Lipid_GEM): Transport, thylakoid lumen
Organism: an organism or community that the file does not name
16 reactions and 2 genes.

1. alpha-carotene transport
   alpha-Carotene [H] <-> alpha-Carotene [U]

2. beta carotene transport (Thylakoid Lumen)
   beta-Carotene [U] <-> beta-Carotene [H]

3. chlorophyll a transport, lumen
   Chlorophyll a [H] <-> Chlorophyll a [U]

4. chlorophyllide a transport via ABC system, thylakoid lumen
   ATP [H] + Chlorophyllide a [H] + H2O [H] -> ADP [H] + Chlorophyllide a [U] + H+ [H] + Phosphate [H]

5. chlorophyllide b transport, lumen
   Chlorophyllide b [H] <-> Chlorophyllide b [U]

6. gamma-carotene transport
   gamma-Carotene [H] <-> gamma-Carotene [U]

7. Geranylgeranyl diphosphate transport via diffusion, thylakoid lumen
   Geranylgeranyl diphosphate [H] <-> Geranylgeranyl diphosphate [U]

8. oxidized glutathione transport via diffusion, lumen
   Oxidized glutathione [H] <-> Oxidized glutathione [U]

9. reduced glutathione transport via diffusion, lumen
   Reduced glutathione [H] <-> Reduced glutathione [U]

10. H2O transport by passive diffusion, Thylakoid Lumen
   H2O [U] <-> H2O [H]
   Genes: evm.model.NODE_12931_length_99673_cov_24.628796.8 or evm.model.NODE_18634_length_4640_cov_35.246338.1

11. proton transport via diffusion, thylakoid lumen
   H+ [H] <-> H+ [U]

12. NADPH transport  by free diffusion, Thylakoid Lumen
   Nicotinamide adenine dinucleotide phosphate - reduced [H] <-> Nicotinamide adenine dinucleotide phosphate - reduced [U]

13. NADP transport  by free diffusion, Thylakoid Lumen
   Nicotinamide adenine dinucleotide phosphate [H] <-> Nicotinamide adenine dinucleotide phosphate [U]

14. O2 transport (diffusion), Thylakoid Lumen
   O2 [H] <-> O2 [U]

15. Isopentenyl diphosphate transport via diffusion, thylakoid lumen
   Phytyl diphosphate [H] <-> Phytyl diphosphate [U]

16. Diphosphate transport via diffusion, thylakoid lumen
   Diphosphate [H] <-> Diphosphate [U]